# Biosynthesis of nucleotide sugars - Salmonella bongori serovar 48:z41:--
KEGG pathway sbv01250
Organism: Salmonella bongori serovar 48:z41:-- (Prokaryotes > Bacteria > Enterobacteria > Salmonella)
The steps and any description are KEGG's general ones. This genome's genes are matched to them by orthology.
Class: Pathway map

UDP-MurNAc biosynthesis, Fru-6P => UDP-MurNAc (module M00995, complete in this genome)
Step 1: D-Fructose 6-phosphate => D-Glucosamine 6-phosphate. L-Glutamine + D-Fructose 6-phosphate <=> L-Glutamate + D-Glucosamine 6-phosphate (R00768, EC 2.6.1.16). Catalysed by glutamine---fructose-6-phosphate transaminase (isomerizing): N643_17035.
Step 2: D-Glucosamine 6-phosphate => alpha-D-Glucosamine 1-phosphate. alpha-D-Glucosamine 1-phosphate <=> D-Glucosamine 6-phosphate (R02060, EC 5.4.2.10). Catalysed by phosphoglucosamine mutase: glmM (N643_14415).
Step 3: alpha-D-Glucosamine 1-phosphate => N-Acetyl-alpha-D-glucosamine 1-phosphate. Acetyl-CoA + alpha-D-Glucosamine 1-phosphate <=> CoA + N-Acetyl-alpha-D-glucosamine 1-phosphate (R05332, EC 2.3.1.157). Catalysed by bifunctional UDP-N-acetylglucosamine pyrophosphorylase / glucosamine-1-phosphate N-acetyltransferase: glmU (N643_17040).
Step 4: N-Acetyl-alpha-D-glucosamine 1-phosphate => UDP-N-acetyl-alpha-D-glucosamine. UTP + N-Acetyl-alpha-D-glucosamine 1-phosphate <=> Diphosphate + UDP-N-acetyl-alpha-D-glucosamine (R00416, EC 2.7.7.23). Catalysed by bifunctional UDP-N-acetylglucosamine pyrophosphorylase / glucosamine-1-phosphate N-acetyltransferase: glmU.
Step 5: UDP-N-acetyl-alpha-D-glucosamine => UDP-N-acetyl-3-(1-carboxyvinyl)-D-glucosamine. Phosphoenolpyruvate + UDP-N-acetyl-alpha-D-glucosamine <=> UDP-N-acetyl-3-(1-carboxyvinyl)-D-glucosamine + Orthophosphate (R00660, EC 2.5.1.7). Catalysed by UDP-N-acetylglucosamine 1-carboxyvinyltransferase: N643_14480.
Step 6: UDP-N-acetyl-3-(1-carboxyvinyl)-D-glucosamine => UDP-N-acetylmuramate. UDP-N-acetylmuramate + NAD+ <=> UDP-N-acetyl-3-(1-carboxyvinyl)-D-glucosamine + NADH + H+ (R03191, EC 1.3.1.98). Catalysed by UDP-N-acetylmuramate dehydrogenase: N643_18235. Alternatively: UDP-N-acetylmuramate + NADP+ <=> UDP-N-acetyl-3-(1-carboxyvinyl)-D-glucosamine + NADPH + H+ (R03192, EC 1.3.1.98). Catalysed by UDP-N-acetylmuramate dehydrogenase: N643_18235.

ADP-LDmanHep biosynthesis, sedoheptulose-7P => ADP-LDmanHep (module M00064, complete in this genome)
Step 1: Sedoheptulose 7-phosphate <=> D-glycero-beta-D-manno-Heptose 7-phosphate (R05645, EC 5.3.1.28). Catalysed by D-sedoheptulose 7-phosphate isomerase: gmhA (N643_01275).
Step 2: D-glycero-beta-D-manno-Heptose 7-phosphate => D-glycero-beta-D-manno-Heptose 1,7-bisphosphate. ATP + D-glycero-beta-D-manno-Heptose 7-phosphate <=> ADP + D-glycero-beta-D-manno-Heptose 1,7-bisphosphate (R05646, EC 2.7.1.167). Catalysed by D-beta-D-heptose 7-phosphate kinase / D-beta-D-heptose 1-phosphate adenosyltransferase: N643_13910.
Step 3: D-glycero-beta-D-manno-Heptose 1,7-bisphosphate => D-glycero-beta-D-manno-Heptose 1-phosphate. D-glycero-beta-D-manno-Heptose 1,7-bisphosphate + H2O <=> D-glycero-beta-D-manno-Heptose 1-phosphate + Orthophosphate (R05647, EC 3.1.3.82). Catalysed by D-glycero-D-manno-heptose 1,7-bisphosphate phosphatase: N643_01165.
Step 4: D-glycero-beta-D-manno-Heptose 1-phosphate => ADP-D-glycero-beta-D-manno-heptose. ATP + D-glycero-beta-D-manno-Heptose 1-phosphate <=> Diphosphate + ADP-D-glycero-beta-D-manno-heptose (R05644, EC 2.7.7.70). Catalysed by D-beta-D-heptose 7-phosphate kinase / D-beta-D-heptose 1-phosphate adenosyltransferase: N643_13910.
Step 5: ADP-D-glycero-beta-D-manno-heptose <=> ADP-L-glycero-beta-D-manno-heptose (R05176, EC 5.1.3.20). Catalysed by ADP-L-glycero-D-manno-heptose 6-epimerase: rfaD (N643_16370).

CMP-KDO biosynthesis, ribulose-5P => CMP-KDO (module M00063, complete in this genome)
Step 1: D-Ribulose 5-phosphate => D-Arabinose 5-phosphate. D-Arabinose 5-phosphate <=> D-Ribulose 5-phosphate (R01530, EC 5.3.1.13). Catalysed by arabinose-5-phosphate isomerase: N643_14520.
Step 2: D-Arabinose 5-phosphate => 3-Deoxy-D-manno-octulosonate 8-phosphate. 3-Deoxy-D-manno-octulosonate 8-phosphate + Orthophosphate <=> Phosphoenolpyruvate + D-Arabinose 5-phosphate + H2O (R03254, EC 2.5.1.55). Catalysed by 2-dehydro-3-deoxyphosphooctonate aldolase (KDO 8-P synthase): N643_07895.
Step 3: 3-Deoxy-D-manno-octulosonate 8-phosphate => 3-Deoxy-D-manno-octulosonate. 3-Deoxy-D-manno-octulosonate 8-phosphate + H2O <=> 3-Deoxy-D-manno-octulosonate + Orthophosphate (R03350, EC 3.1.3.45). Catalysed by 3-deoxy-D-manno-octulosonate 8-phosphate phosphatase (KDO 8-P phosphatase): N643_14525.
Step 4: 3-Deoxy-D-manno-octulosonate => CMP-3-deoxy-D-manno-octulosonate. CTP + 3-Deoxy-D-manno-octulosonate <=> Diphosphate + CMP-3-deoxy-D-manno-octulosonate (R03351, EC 2.7.7.38). Catalysed by 3-deoxy-manno-octulosonate cytidylyltransferase (CMP-KDO synthetase): N643_04200.

Und-P-alpha-L-Ara4N biosynthesis, UDP-Glc => UDP-L-Ara4FN => Und-P-alpha-L-Ara4N (module M00761, complete in this genome)
Step 1: UDP-glucose => UDP-glucuronate. UDP-glucose + H2O + 2 NAD+ <=> UDP-glucuronate + 2 NADH + 2 H+ (R00286, EC 1.1.1.22). Catalysed by UDPglucose 6-dehydrogenase: N643_09240.
Step 2: UDP-glucuronate => UDP-L-Ara4O. UDP-glucuronate + NAD+ <=> UDP-L-Ara4O + CO2 + NADH + H+ (R07658, EC 1.1.1.305). Catalysed by UDP-4-amino-4-deoxy-L-arabinose formyltransferase / UDP-glucuronic acid dehydrogenase (UDP-4-keto-hexauronic acid decarboxylating): N643_10210.
Step 3: UDP-L-Ara4O => UDP-L-Ara4N. UDP-L-Ara4O + L-Glutamate <=> UDP-L-Ara4N + 2-Oxoglutarate (R07659, EC 2.6.1.87). Catalysed by UDP-4-amino-4-deoxy-L-arabinose-oxoglutarate aminotransferase: N643_10200.
Step 4: UDP-L-Ara4N => UDP-L-Ara4FN. 10-Formyltetrahydrofolate + UDP-L-Ara4N <=> Tetrahydrofolate + UDP-L-Ara4FN (R07660, EC 2.1.2.13). Catalysed by UDP-4-amino-4-deoxy-L-arabinose formyltransferase / UDP-glucuronic acid dehydrogenase (UDP-4-keto-hexauronic acid decarboxylating): N643_10210.
Step 5: UDP-L-Ara4FN => Undecaprenyl phosphate alpha-L-Ara4FN. UDP-L-Ara4FN + di-trans,poly-cis-Undecaprenyl phosphate <=> Undecaprenyl phosphate alpha-L-Ara4FN + UDP (R07661, EC 2.4.2.53). Catalysed by undecaprenyl-phosphate 4-deoxy-4-formamido-L-arabinose transferase: N643_10205.
Step 6: Undecaprenyl phosphate alpha-L-Ara4FN => Undecaprenyl phosphate alpha-L-Ara4N. Undecaprenyl phosphate alpha-L-Ara4FN + H2O <=> Undecaprenyl phosphate alpha-L-Ara4N + Formate (R07662, EC 3.5.1.-). Catalysed by undecaprenyl phosphate-alpha-L-ara4FN deformylase: N643_10215.

UDP-L-FucNAc biosynthesis, UDP-GlcNAc => UDP-L-FucNAc (module M00923, complete in this genome)
Step 1: UDP-N-acetyl-alpha-D-glucosamine => UDP-2-acetamido-2,6-dideoxy-beta-L-arabino-hexos-4-ulose. UDP-N-acetyl-alpha-D-glucosamine <=> UDP-2-acetamido-2,6-dideoxy-beta-L-arabino-hexos-4-ulose + H2O (R09697, EC 4.2.1.115). Catalysed by UDP-N-acetylglucosamine 4,6-dehydratase: N643_09270.
Step 2: UDP-2-acetamido-2,6-dideoxy-beta-L-arabino-hexos-4-ulose <=> UDP-2-acetamido-2,6-dideoxy-beta-L-lyxo-4-hexulose (R12553, EC 1.1.1.367). Catalysed by UDP-2-acetamido-2,6-beta-L-arabino-hexul-4-ose reductase: N643_09265.
Step 3: UDP-2-acetamido-2,6-dideoxy-beta-L-lyxo-4-hexulose => UDP-2-acetamido-2,6-dideoxy-beta-L-talose. UDP-2-acetamido-2,6-dideoxy-beta-L-lyxo-4-hexulose + NADPH + H+ <=> UDP-2-acetamido-2,6-dideoxy-beta-L-talose + NADP+ (R12552, EC 1.1.1.367). Catalysed by UDP-2-acetamido-2,6-beta-L-arabino-hexul-4-ose reductase: N643_09265.
Step 4: UDP-2-acetamido-2,6-dideoxy-beta-L-talose <=> UDP-N-acetyl-beta-L-fucosamine (R10676, EC 5.1.3.28). Catalysed by UDP-N-acetyl-L-fucosamine synthase: N643_09260.

dTDP-D-Fuc4NAc biosynthesis, Glc-1P => dTDP-D-Fuc4NAc (module M01025, complete in this genome)
Step 1: D-Glucose 1-phosphate => dTDP-glucose. dTTP + D-Glucose 1-phosphate <=> Diphosphate + dTDP-glucose (R02328, EC 2.7.7.24). Catalysed by glucose-1-phosphate thymidylyltransferase: N643_17325.
Step 2: dTDP-glucose => dTDP-4-oxo-6-deoxy-D-glucose. dTDP-glucose <=> dTDP-4-oxo-6-deoxy-D-glucose + H2O (R06513, EC 4.2.1.46). Catalysed by dTDP-glucose 4,6-dehydratase: N643_17320.
Step 3: dTDP-4-oxo-6-deoxy-D-glucose => dTDP-4-amino-4,6-dideoxy-D-galactose. dTDP-4-amino-4,6-dideoxy-D-galactose + 2-Oxoglutarate <=> dTDP-4-oxo-6-deoxy-D-glucose + L-Glutamate (R04438, EC 2.6.1.59). Catalysed by dTDP-4-amino-4,6-dideoxygalactose transaminase: N643_17335.
Step 4: dTDP-4-amino-4,6-dideoxy-D-galactose => dTDP-4-acetamido-4,6-dideoxy-alpha-D-galactose. Acetyl-CoA + dTDP-4-amino-4,6-dideoxy-D-galactose <=> CoA + dTDP-4-acetamido-4,6-dideoxy-alpha-D-galactose (R10142, EC 2.3.1.210). Catalysed by dTDP-4-amino-4,6-dideoxy-D-galactose acyltransferase: N643_17330.

UDP-Glc biosynthesis, Glc => UDP-Glc (module M00549, complete in this genome)
Step 1: alpha-D-Glucose => alpha-D-Glucose 6-phosphate. ATP + alpha-D-Glucose <=> ADP + alpha-D-Glucose 6-phosphate (R01786, EC 2.7.1.2). Catalysed by glucokinase: glk (N643_10710).
Step 2: alpha-D-Glucose 6-phosphate => D-Glucose 1-phosphate. D-Glucose 1-phosphate <=> alpha-D-Glucose 6-phosphate (R00959, EC 5.4.2.2). Catalysed by phosphoglucomutase: N643_02965.
Step 3: D-Glucose 1-phosphate => UDP-glucose. UTP + D-Glucose 1-phosphate <=> Diphosphate + UDP-glucose (R00289, EC 2.7.7.9). Catalysed by UTP--glucose-1-phosphate uridylyltransferase: N643_07785, N643_09325.

CMP-Neu5Ac biosynthesis, bacteria, UDP-GlcNAc => CMP-Neu5Ac (module M00922, complete in this genome)
Step 1: UDP-N-acetyl-alpha-D-glucosamine => N-Acetyl-D-mannosamine. UDP-N-acetyl-alpha-D-glucosamine + H2O <=> N-Acetyl-D-mannosamine + UDP (R00414, EC 3.2.1.183). Catalysed by UDP-N-acetylglucosamine 2-epimerase (hydrolysing): N643_09305.
Step 2: N-Acetyl-D-mannosamine => N-Acetylneuraminate. N-Acetylneuraminate + Orthophosphate <=> N-Acetyl-D-mannosamine + Phosphoenolpyruvate + H2O (R01804, EC 2.5.1.56). Catalysed by N-acetylneuraminate synthase: N643_09315.
Step 3: N-Acetylneuraminate <=> CMP-N-acetylneuraminate. CTP + N-Acetylneuraminate <=> Diphosphate + CMP-N-acetylneuraminate (R01117, EC 2.7.7.43). Catalysed by N-acylneuraminate cytidylyltransferase: N643_09310.

GDP-Man biosynthesis, Fru-6P => GDP-Man (module M01000, complete in this genome)
Step 1: D-Fructose 6-phosphate <=> D-Mannose 6-phosphate. D-Mannose 6-phosphate <=> D-Fructose 6-phosphate (R00772, EC 5.3.1.8). Catalysed by mannose-6-phosphate isomerase: N643_06190.
Step 2: D-Mannose 6-phosphate <=> D-Mannose 1-phosphate (R01818, EC 5.4.2.8). Catalysed by phosphomannomutase: N643_03085, N643_09355.
Step 3: D-Mannose 1-phosphate => GDP-mannose. GTP + D-Mannose 1-phosphate <=> Diphosphate + GDP-mannose (R00885, EC 2.7.7.13). Catalysed by mannose-1-phosphate guanylyltransferase: cpsB (N643_09360).

UDP-Gal biosynthesis, Gal => UDP-Gal (module M00554, complete in this genome)
Step 1: alpha-D-Galactose => alpha-D-Galactose 1-phosphate. ATP + alpha-D-Galactose <=> ADP + alpha-D-Galactose 1-phosphate (R01092, EC 2.7.1.6). Catalysed by galactokinase: N643_03330.
Step 2: alpha-D-Galactose 1-phosphate => UDP-alpha-D-galactose. UDP-glucose + alpha-D-Galactose 1-phosphate <=> D-Glucose 1-phosphate + UDP-alpha-D-galactose (R00955, EC 2.7.7.12). Catalysed by UDPglucose--hexose-1-phosphate uridylyltransferase: N643_03335.

GDP-L-Fuc biosynthesis, GDP-Man => GDP-L-Fuc (module M01016, complete in this genome)
Step 1: GDP-mannose => GDP-4-dehydro-6-deoxy-D-mannose. GDP-mannose <=> GDP-4-dehydro-6-deoxy-D-mannose + H2O (R00888, EC 4.2.1.47). Catalysed by GDPmannose 4,6-dehydratase: N643_09380.
Step 2: GDP-4-dehydro-6-deoxy-D-mannose => GDP-L-fucose. GDP-L-fucose + NADP+ <=> GDP-4-dehydro-6-deoxy-D-mannose + NADPH + H+ (R05692, EC 1.1.1.271). Catalysed by GDP-L-fucose synthase: N643_09375.

UDP-ManNAcA biosynthesis, UDP-GlcNAc => UDP-ManNAcA (module M01014, complete in this genome)
Step 1: UDP-N-acetyl-alpha-D-glucosamine <=> UDP-N-acetyl-D-mannosamine (R00420, EC 5.1.3.14). Catalysed by UDP-N-acetylglucosamine 2-epimerase (non-hydrolysing): N643_17310.
Step 2: UDP-N-acetyl-D-mannosamine => UDP-N-acetyl-D-mannosaminouronate. UDP-N-acetyl-D-mannosamine + 2 NAD+ + H2O <=> UDP-N-acetyl-D-mannosaminouronate + 2 NADH + 2 H+ (R03317, EC 1.1.1.336). Catalysed by UDP-N-acetyl-D-mannosaminuronic acid dehydrogenase: wecC (N643_17315).

GDP-DDmanHep biosynthesis, sedoheptulose-7P => GDP-DDmanHep (module M01028, partly present)
Step 1: Sedoheptulose 7-phosphate <=> D-glycero-alpha-D-manno-Heptose 7-phosphate (R09769, EC 5.3.1.28). Catalysed by D-sedoheptulose 7-phosphate isomerase: gmhA.
Step 2: D-glycero-alpha-D-manno-Heptose 7-phosphate => D-glycero-alpha-D-manno-Heptose 1,7-bisphosphate. Reaction R09770. No gene is listed for this step.
Step 3: D-glycero-alpha-D-manno-Heptose 1,7-bisphosphate => D-glycero-alpha-D-manno-Heptose 1-phosphate. D-glycero-alpha-D-manno-Heptose 1,7-bisphosphate + H2O <=> D-glycero-alpha-D-manno-Heptose 1-phosphate + Orthophosphate (R09771, EC 3.1.3.83). Catalysed by D-glycero-D-manno-heptose 1,7-bisphosphate phosphatase: N643_01165.
Step 4: D-glycero-alpha-D-manno-Heptose 1-phosphate => GDP-D-glycero-alpha-D-manno-heptose. Reaction R09772. No gene is listed for this step.

Further reactions
- N-Acetyl-D-mannosamine 6-phosphate => N-Acetylneuraminate 9-phosphate. N-Acetylneuraminate 9-phosphate + Orthophosphate <=> N-Acetyl-D-mannosamine 6-phosphate + Phosphoenolpyruvate + H2O (R04435, EC 2.5.1.56). Catalysed by N-acetylneuraminate synthase: N643_09315.
- 1,6-Anhydro-N-acetyl-beta-muramate => N-Acetylmuramic acid 6-phosphate. ATP + 1,6-Anhydro-N-acetyl-beta-muramate + H2O <=> ADP + N-Acetylmuramic acid 6-phosphate (R12755, EC 2.7.1.170). Catalysed by anhydro-N-acetylmuramic acid kinase: anmK (N643_06075).
- N-Acetyl-D-glucosamine => N-Acetyl-D-glucosamine 6-phosphate. ATP + N-Acetyl-D-glucosamine <=> ADP + N-Acetyl-D-glucosamine 6-phosphate (R01201, EC 2.7.1.59). Catalysed by N-acetylglucosamine kinase: N643_05035.
- UDP-glucose <=> UDP-alpha-D-galactose (R00291, EC 5.1.3.2). Catalysed by UDP-glucose 4-epimerase: N643_03340.
- D-Glucose 1-phosphate => ADP-glucose. ATP + D-Glucose 1-phosphate <=> Diphosphate + ADP-glucose (R00948, EC 2.7.7.27). Catalysed by glucose-1-phosphate adenylyltransferase: glgC (N643_15550).
- UDP-N-acetyl-beta-L-fucosamine <=> UDP-2,6-dideoxy-2-acetamidino-beta-L-galactose (R12584). Catalysed by putative aminotransferase: N643_09285.
- alpha-D-Glucose 6-phosphate <=> D-Fructose 6-phosphate (R13199, EC 5.3.1.9). Catalysed by glucose-6-phosphate isomerase: pgi (N643_18505).
- D-Fructose => D-Fructose 6-phosphate. ATP + D-Fructose <=> ADP + D-Fructose 6-phosphate (R00760, EC 2.7.1.4). Catalysed by fructokinase: N643_01660.

Modules complete in this genome
- CMP-KDO biosynthesis, ribulose-5P => CMP-KDO (M00063)
- ADP-LDmanHep biosynthesis, sedoheptulose-7P => ADP-LDmanHep (M00064)
- UDP-Glc biosynthesis, Glc => UDP-Glc (M00549)
- Und-P-alpha-L-Ara4N biosynthesis, UDP-Glc => UDP-L-Ara4FN => Und-P-alpha-L-Ara4N (M00761)
- UDP-Gal biosynthesis, Gal => UDP-Gal (M00554)
- CMP-Neu5Ac biosynthesis, bacteria, UDP-GlcNAc => CMP-Neu5Ac (M00922)
- UDP-L-FucNAc biosynthesis, UDP-GlcNAc => UDP-L-FucNAc (M00923)
- UDP-GlcNAc biosynthesis, prokaryotes, Fru-6P => UDP-GlcNAc (M00909)
- UDP-MurNAc biosynthesis, Fru-6P => UDP-MurNAc (M00995)
- GDP-L-Fuc biosynthesis, GDP-Man => GDP-L-Fuc (M01016)
- UDP-ManNAcA biosynthesis, UDP-GlcNAc => UDP-ManNAcA (M01014)
- dTDP-D-Fuc4NAc biosynthesis, Glc-1P => dTDP-D-Fuc4NAc (M01025)
- GDP-Man biosynthesis, Fru-6P => GDP-Man (M01000)
